Arachidonic acid metabolism in Homo sapiens (part 2 of 2)
Subsystem of Generic genome-scale metabolic model of Homo sapiens (QuantitativeBiology/ai-hackathon-humangem), a genome-scale metabolic model of Homo sapiens. It holds 138 reactions and 105 genes.

56. arachidonate 12-lipoxygenase, 12S type (12(S)-HETE) (MAR01073), EC 1.13.11.31
   12(S)-HETE + 2 H+ + O2 => 11,12-dihydroxy-(5E,7E,9E,14Z)-eicosatetraenoate + H2O  (cytosol)
   Genes: ALOX12
   MetaNetX MNXR205245

57. 12(S)-HETE reduction (MAR01074), EC 1.3.1.-
   12(S)-HETE + H+ + NADH <=> 12-hetre + NAD+  (cytosol)
   Genes: PTGR1 or HSD17B12 or TECRL
   MetaNetX MNXR205246

58. arachidonate 5-lipoxygenase (12(S)-HETE) (MAR01075), EC 1.13.11.34
   12(S)-HETE + 2 H+ + O2 => H2O + leukotriene B4  (cytosol)
   Genes: ALOX5
   Evidence: PMID 9837935, 2377602, 10224163
   MetaNetX MNXR158401

59. glutathione transferase (GSH) (MAR01050), EC 2.5.1.18
   GSH + hepoxilin A3 <=> hepoxilin A3-c  (cytosol)
   Genes: MGST1 or GSTO2 or GSTP1 or MGST2 or GSTZ1 or GSTT2B or GSTM1 or GSTM5 or GSTM3 or MGST3 or PTGES or GSTO1 or HPGDS or GSTM4 or GSTA4 or GSTA3 or GSTA5 or GSTK1 or GSTM2 or GSTA1 or GSTA2
   Evidence: PMID 9755286

60. arachidonate 12-lipoxygenase, 12S type (8(S)-HPETE) (MAR01063), EC 1.13.11.31
   8(S)-HPETE + 2 GSH => 8(S)-HETE + GSSG + H2O  (cytosol)
   Genes: ALOX12
   MetaNetX MNXR200041

61. Glutathione: 5-HPETE oxidoreductase (MAR00963), EC 1.11.1.9
   5(S)-HPETE + 2 GSH => 5(S)-HETE + GSSG + H2O  (mitochondria)
   Genes: GPX7 or PRDX6 or GPX8 or GPX4 or GPX2 or GPX6 or GPX3 or GPX5 or GPX1
   Rhea 48620; KEGG R07034; MetaNetX MNXR142118

62. arachidonate 12-lipoxygenase, 12S type (5(S)-HETE) (MAR00964), EC 1.13.11.31
   5(S)-HETE + 2 H+ + O2 => H2O + leukotriene B4  (mitochondria)
   Genes: ALOX12
   Evidence: PMID 1326548, 7929234

63. Carbonyl Reductase (NADPH) (MAR03887), EC 1.1.1.184
   leukotriene B4 + NADP+ <=> 5-oxo-12-HETE + H+ + NADPH  (mitochondria)
   Genes: DHRS4
   Evidence: PMID 1326548, 7929234
   MetaNetX MNXR103916

64. Carbonyl Reductase (NADPH) (MAR03894), EC 1.1.1.184
   5(S)-HETE + NADP+ <=> 5-oxo-ETE + H+ + NADPH  (mitochondria)
   Genes: DHRS4
   Evidence: PMID 1326548, 7929234
   MetaNetX MNXR143347

65. Arachidonate 12-Lipoxygenase (MAR03934), EC 1.13.11.31
   2 5-oxo-ETE + O2 => 2 5-oxo-12-HETE  (mitochondria)
   Evidence: PMID 1326548, 7929234
   MetaNetX MNXR103949

66. arachidonate 12-lipoxygenase, 12S type (5(S)-HETE) (MAR00967), EC 1.13.11.31
   5(S)-HETE + 2 H+ + O2 => H2O + leukotriene B4  (endoplasmic reticulum)
   Genes: ALOX12
   Evidence: PMID 1326548, 7929234

67. Leukotriene-B4 20-Monooxygenase (MAR03913), EC 1.14.14.94
   H+ + leukotriene B4 + NADPH + O2 => 5,12,20-TriHETE + H2O + NADP+  (endoplasmic reticulum)
   Genes: CYP4F22 or CYP4F2 or CYP4F3
   Evidence: PMID 10224163, 2377602, 9837935
   MetaNetX MNXR102291

68. leukotriene-B4 20-monooxygenase (5,12-DiHETE) (MAR00981), EC 1.14.14.94
   5,12-DiHETE + H+ + NADPH + O2 => 5,12,20-TriHETE + H2O + NADP+  (cytosol)
   Genes: CYP4F11 or CYP4F22 or CYP4F2 or CYP4F8 or CYP4F3
   Evidence: PMID 9837935, 2377602, 10224163

69. arachidonate:oxygen 15-oxidoreductase (MAR00983), EC 1.13.11.33
   arachidonate + O2 => 15(S)-HPETE  (cytosol)
   Genes: ALOX15 or ALOX15B
   Rhea 16869; KEGG R01593; MetaNetX MNXR147376

70. arachidonate:oxygen 15-oxidoreductase (MAR00985), EC 1.13.11.33
   arachidonate + O2 => 15(S)-HPETE  (nucleus)
   Genes: ALOX15 or ALOX15B
   Rhea 16869; KEGG R01593; MetaNetX MNXR147376

71. arachidonate 12-lipoxygenase, 12S type (14,15-DiHETE) (MAR01011), EC 1.13.11.31
   14,15-DiHETE <=> 15(S)-HPETE  (nucleus)
   Genes: ALOX12
   Evidence: PMID 10224163
   MetaNetX MNXR103778

72. arachidonate 5-lipoxygenase (15(S)-HPETE) (MAR01016), EC 1.13.11.34
   15(S)-HPETE + O2 => 5,6-epoxytetraene + H2O2  (nucleus)
   Genes: ALOX5
   Evidence: PMID 9870464, 11323741
   MetaNetX MNXR103777

73. microsomal epoxide hydrolase (5,6-epoxytetraene) (MAR01021), EC 3.3.2.9, 3.3.2.10
   5,6-epoxytetraene + H2O <=> lipoxin B4  (nucleus)
   Genes: EPHX2 or EPHX1
   Evidence: PMID 11323741, 9870464
   KEGG R07032; MetaNetX MNXR103779

74. microsomal epoxide hydrolase (5,6-epoxytetraene) (MAR01026), EC 3.3.2.9, 3.3.2.10
   5,6-epoxytetraene + H2O <=> lipoxin A4  (nucleus)
   Genes: EPHX2 or EPHX1
   Evidence: PMID 9870464, 11323741
   KEGG R07031; MetaNetX MNXR103780

75. arachidonate:oxygen 15-oxidoreductase (MAR00986), EC 1.13.11.33
   arachidonate + O2 => 15(S)-HPETE  (endoplasmic reticulum)
   Genes: ALOX15 or ALOX15B
   Rhea 16869; KEGG R01593; MetaNetX MNXR147376

76. arachidonate 5-lipoxygenase (15(S)-HPETE) (MAR01017), EC 1.13.11.34
   15(S)-HPETE + O2 => 5,6-epoxytetraene + H2O2  (endoplasmic reticulum)
   Genes: ALOX5
   Evidence: PMID 9870464, 11323741
   MetaNetX MNXR103777

77. microsomal epoxide hydrolase (5,6-epoxytetraene) (MAR01022), EC 3.3.2.9, 3.3.2.10
   5,6-epoxytetraene + H2O <=> lipoxin B4  (endoplasmic reticulum)
   Genes: EPHX2 or EPHX1
   Evidence: PMID 11323741, 9870464
   KEGG R07032; MetaNetX MNXR103779

78. microsomal epoxide hydrolase (5,6-epoxytetraene) (MAR01027), EC 3.3.2.9, 3.3.2.10
   5,6-epoxytetraene + H2O <=> lipoxin A4  (endoplasmic reticulum)
   Genes: EPHX2 or EPHX1
   Evidence: PMID 9870464, 11323741
   KEGG R07031; MetaNetX MNXR103780

79. (15S)-15-Hydroxy-5,8,11-cis-13-trans-icosatetraenoate:NADP+ 15-oxidoreductase (MAR00989), EC 1.1.1.232
   15(S)-HETE + NADP+ => 15-oxoETE + H+ + NADPH  (cytosol)
   Rhea 23264; KEGG R04518; MetaNetX MNXR108942

80. (15S)-15-Hydroxy-5,8,11-cis-13-trans-icosatetraenoate:NAD+ 15-oxidoreductase (MAR00990), EC 1.1.1.232
   15(S)-HETE + NAD+ => 15-oxoETE + H+ + NADH  (cytosol)
   Rhea 23260; KEGG R04517; MetaNetX MNXR108941

81. unspecific monooxygenase (11,14,15-THETA) (MAR00994), EC 1.14.14.1
   11,14,15-THETA <=> 11h-14,15-EETA + H2O  (cytosol)
   Genes: CYP3A43 or CYP2D6 or CYP3A5 or CYP2C18 or CYP2E1 or CYP2J2 or CYP1B1 or CYP2C9 or CYP2C8 or CYP1A1 or CYP1A2 or CYP4B1 or CYP2U1 or CYP3A4 or CYP3A7 or CYP2C19 or CYP2S1 or CYP4F11 or CYP4Z1 or CYP4F12 or CYP4F8 or CYP2B6 or CYP2F1 or CYP2A13 or CYP2A7 or CYP2A6
   KEGG R07045; MetaNetX MNXR110755

82. prostaglandin-endoperoxide synthase (arachidonate) (MAR00995), EC 1.14.99.1
   arachidonate + H+ + NADPH + O2 => 15(R)-HETE + H2O + NADP+  (cytosol)
   Genes: PTGS2 or PTGS1

83. arachidonate 5-lipoxygenase (15(R)-HETE) (MAR00998), EC 1.13.11.34
   15(R)-HETE + O2 => (5S,6S)-epoxy-(15R)-hydroxy-ETE + H2O  (cytosol)
   Genes: ALOX5
   Evidence: PMID 11323741, 11323741, 9870464
   MetaNetX MNXR103597

84. microsomal epoxide hydrolase ((5S,6S)-epoxy-(15R)-hydroxy-ETE) (MAR01002), EC 3.3.2.9, 3.3.2.10
   (5S,6S)-epoxy-(15R)-hydroxy-ETE + H2O <=> 15-epi-lipoxin A4  (cytosol)
   Genes: EPHX2 or EPHX1
   Evidence: PMID 11323741, 9870464, 11323741
   MetaNetX MNXR103586

85. microsomal epoxide hydrolase ((5S,6S)-epoxy-(15R)-hydroxy-ETE) (MAR01006), EC 3.3.2.9, 3.3.2.10
   (5S,6S)-epoxy-(15R)-hydroxy-ETE + H2O <=> 15-epi-lipoxin B4  (cytosol)
   Genes: EPHX2 or EPHX1
   Evidence: PMID 11323741, 11323741, 9870464
   MetaNetX MNXR103588

86. prostaglandin-endoperoxide synthase (arachidonate) (MAR00997), EC 1.14.99.1
   arachidonate + H+ + NADPH + O2 => 15(R)-HETE + H2O + NADP+  (endoplasmic reticulum)
   Genes: PTGS2 or PTGS1

87. arachidonate 5-lipoxygenase (15(R)-HETE) (MAR01000), EC 1.13.11.34
   15(R)-HETE + O2 => (5S,6S)-epoxy-(15R)-hydroxy-ETE + H2O  (endoplasmic reticulum)
   Genes: ALOX5
   Evidence: PMID 11323741, 11323741, 9870464
   MetaNetX MNXR103597

88. microsomal epoxide hydrolase ((5S,6S)-epoxy-(15R)-hydroxy-ETE) (MAR01004), EC 3.3.2.9, 3.3.2.10
   (5S,6S)-epoxy-(15R)-hydroxy-ETE + H2O <=> 15-epi-lipoxin A4  (endoplasmic reticulum)
   Genes: EPHX2 or EPHX1
   Evidence: PMID 11323741, 9870464, 11323741
   MetaNetX MNXR103586

89. microsomal epoxide hydrolase ((5S,6S)-epoxy-(15R)-hydroxy-ETE) (MAR01008), EC 3.3.2.9, 3.3.2.10
   (5S,6S)-epoxy-(15R)-hydroxy-ETE + H2O <=> 15-epi-lipoxin B4  (endoplasmic reticulum)
   Genes: EPHX2 or EPHX1
   Evidence: PMID 11323741, 11323741, 9870464
   MetaNetX MNXR103588

90. arachidonate 5-lipoxygenase (14,15-DiHETE) (MAR01013), EC 1.13.11.34
   14,15-DiHETE + 2 H+ + O2 => H2O + lipoxin B4  (cytosol)
   Genes: ALOX5
   Evidence: PMID 9870464, 11323741
   MetaNetX MNXR103782

91. arachidonate 5-lipoxygenase (14,15-DiHETE) (MAR01014), EC 1.13.11.34
   14,15-DiHETE + 2 H+ + O2 => H2O + lipoxin B4  (nucleus)
   Genes: ALOX5
   Evidence: PMID 9870464, 11323741
   MetaNetX MNXR103782

92. arachidonate:oxygen 12-oxidoreductase (MAR01029), EC 1.13.11.31
   arachidonate + O2 => 12(S)-HPETE  (cytosol)
   Genes: ALOX12
   Rhea 10428; KEGG R01596; MetaNetX MNXR173023

93. 12-HPETE hydroxymutase (MAR01041), EC 5.4.4.-
   12(S)-HPETE <=> hepoxilin B3  (cytosol)
   KEGG R07040; MetaNetX MNXR205235

94. Hepoxilin B3 hydrolase (MAR01042)
   H2O + hepoxilin B3 <=> trioxilin B3  (cytosol)
   KEGG R07037; MetaNetX MNXR205236

95. 12-HPETE hydroxymutase (MAR01043), EC 1.11.1.9
   12(S)-HPETE <=> hepoxilin A3  (cytosol)
   Genes: GPX7 or PRDX6 or GPX8 or GPX4 or GPX2 or GPX6 or GPX3 or GPX5 or GPX1
   Evidence: PMID 9837935, 3942774, 2377602, 10224163
   KEGG R07039; MetaNetX MNXR151893

96. microsomal epoxide hydrolase (hepoxilin A3) (MAR01055), EC 3.3.2.9, 3.3.2.10
   H2O + hepoxilin A3 <=> trioxilin A3  (cytosol)
   Genes: EPHX2 or EPHX1
   Evidence: PMID 3942774
   Rhea 16665; MetaNetX MNXR152233

97. leukotriene-B4 20-monooxygenase (hepoxilin A3) (MAR01059), EC 1.14.14.94
   H+ + hepoxilin A3 + NADPH + O2 => 20-OH-hepoxilin A3 + H2O + NADP+  (cytosol)
   Genes: CYP4F11 or CYP4F22 or CYP4F2 or CYP4F8 or CYP4F3
   Evidence: PMID 9837935, 2377602, 10224163
   MetaNetX MNXR206738

98. arachidonate:oxygen 12-oxidoreductase (MAR01030), EC 1.13.11.31
   arachidonate + O2 => 12(S)-HPETE  (extracellular)
   Genes: ALOX12
   Rhea 10428; KEGG R01596; MetaNetX MNXR173023

99. 12-HPETE hydroxymutase (MAR01045), EC 1.11.1.9
   12(S)-HPETE <=> hepoxilin A3  (extracellular)
   Genes: GPX7 or PRDX6 or GPX8 or GPX4 or GPX2 or GPX6 or GPX3 or GPX5 or GPX1
   Evidence: PMID 9837935, 3942774, 2377602, 10224163
   KEGG R07039; MetaNetX MNXR151893

100. arachidonate:oxygen 12-oxidoreductase (MAR01033), EC 1.13.11.31
   arachidonate + O2 => 12(S)-HPETE  (endoplasmic reticulum)
   Genes: ALOX12
   Rhea 10428; KEGG R01596; MetaNetX MNXR173023

101. arachidonate 12-lipoxygenase, 12S type (12(S)-HPETE) (MAR01039), EC 1.13.11.31
   12(S)-HPETE + 2 GSH => 12(S)-HETE + GSSG + H2O  (endoplasmic reticulum)
   Genes: ALOX12
   MetaNetX MNXR195464

102. leukotriene-B4 20-monooxygenase (12(S)-HETE) (MAR01072), EC 1.14.14.94
   12(S)-HETE + H+ + NADPH + O2 => 12,20-diHETE + H2O + NADP+  (endoplasmic reticulum)
   Genes: CYP4F11 or CYP4F22 or CYP4F2 or CYP4F8 or CYP4F3
   Evidence: PMID 3040745
   MetaNetX MNXR103946

103. arachidonate 5-lipoxygenase (12(S)-HETE) (MAR01077), EC 1.13.11.34
   12(S)-HETE + 2 H+ + O2 => H2O + leukotriene B4  (endoplasmic reticulum)
   Genes: ALOX5
   Evidence: PMID 9837935, 2377602, 10224163
   MetaNetX MNXR158401

104. 12-HPETE hydroxymutase (MAR01049), EC 1.11.1.9
   12(S)-HPETE <=> hepoxilin A3  (endoplasmic reticulum)
   Genes: GPX7 or PRDX6 or GPX8 or GPX4 or GPX2 or GPX6 or GPX3 or GPX5 or GPX1
   Evidence: PMID 9837935, 3942774, 2377602, 10224163
   KEGG R07039; MetaNetX MNXR151893

105. glutathione transferase (GSH) (MAR01053), EC 2.5.1.18
   GSH + hepoxilin A3 <=> hepoxilin A3-c  (endoplasmic reticulum)
   Genes: MGST1 or GSTO2 or GSTP1 or MGST2 or GSTZ1 or GSTT2B or GSTM1 or GSTM5 or GSTM3 or MGST3 or PTGES or GSTO1 or HPGDS or GSTM4 or GSTA4 or GSTA3 or GSTA5 or GSTK1 or GSTM2 or GSTA1 or GSTA2
   Evidence: PMID 9755286

106. microsomal epoxide hydrolase (hepoxilin A3) (MAR01057), EC 3.3.2.9, 3.3.2.10
   H2O + hepoxilin A3 <=> trioxilin A3  (endoplasmic reticulum)
   Genes: EPHX2 or EPHX1
   Evidence: PMID 3942774
   Rhea 16665; MetaNetX MNXR152233

107. leukotriene-B4 20-monooxygenase (hepoxilin A3) (MAR01061), EC 1.14.14.94
   H+ + hepoxilin A3 + NADPH + O2 => 20-OH-hepoxilin A3 + H2O + NADP+  (endoplasmic reticulum)
   Genes: CYP4F11 or CYP4F22 or CYP4F2 or CYP4F8 or CYP4F3
   Evidence: PMID 9837935, 2377602, 10224163
   MetaNetX MNXR206738

108. Arachidonate:oxygen 8-oxidoreductase (MAR01062), EC 1.13.11.31
   arachidonate + O2 => 8(S)-HPETE  (cytosol)
   Genes: ALOX12
   Rhea 38675; KEGG R07053; MetaNetX MNXR110763

109. Arachidonate: oxygen 11-oxidoreductase (MAR01064), EC 1.13.11.31
   arachidonate + O2 => (11R)-HPETE  (cytosol)
   Genes: ALOX12
   Rhea 42280; KEGG R07047; MetaNetX MNXR110757

110. fatty acid amide hydrolase (arachidonate) (MAR01079), EC 3.5.1.99
   arachidonate + glycerol + 5 H+ => 2 H2O + noladin-ether  (cytosol)
   Genes: FAAH

111. Arachidonate 5-Lipoxygenase (MAR03005), EC 1.13.11.34
   15(R)-HETE + O2 => (5S,6S)-epoxy-(15R)-hydroxy-ETE + H2O  (nucleus)
   Genes: ALOX5
   Evidence: PMID 11323741, 9870464
   MetaNetX MNXR103597

112. palmitoyl-CoA hydrolase (arachidonyl-CoA) (MAR03015), EC 3.1.2.2, 3.1.2.22
   arachidonoyl-CoA + H2O => arachidonate + CoA + H+  (peroxisome)
   Genes: ACOT7 or ACOT2 or PPT1 or BAAT or ACOT4 or ACOT1 or ACOT6 or PPT2 or EGFL8
   Evidence: PMID 10092594, 6151837
   Rhea 40151; KEGG R08183; MetaNetX MNXR146771

113. arachidonate:oxygen 15-oxidoreductase (MAR00987), EC 1.13.11.33
   arachidonate + O2 => 15(S)-HPETE  (peroxisome)
   Genes: ALOX15 or ALOX15B
   Rhea 16869; KEGG R01593; MetaNetX MNXR147376

114. arachidonate 5-lipoxygenase (15(S)-HPETE) (MAR01018), EC 1.13.11.34
   15(S)-HPETE + FAD => 5,6-epoxytetraene + FADH2  (peroxisome)
   Genes: ALOX5
   Evidence: PMID 9870464, 11323741
   MetaNetX MNXR103777

115. microsomal epoxide hydrolase (5,6-epoxytetraene) (MAR01023), EC 3.3.2.9, 3.3.2.10
   5,6-epoxytetraene + H2O <=> lipoxin B4  (peroxisome)
   Genes: EPHX2 or EPHX1
   Evidence: PMID 11323741, 9870464
   KEGG R07032; MetaNetX MNXR103779

116. microsomal epoxide hydrolase (5,6-epoxytetraene) (MAR01028), EC 3.3.2.9, 3.3.2.10
   5,6-epoxytetraene + H2O <=> lipoxin A4  (peroxisome)
   Genes: EPHX2 or EPHX1
   Evidence: PMID 9870464, 11323741
   KEGG R07031; MetaNetX MNXR103780

117. prostaglandin-endoperoxide synthase (arachidonate) (MAR00996), EC 1.14.99.1
   arachidonate + H+ + NADPH + O2 => 15(R)-HETE + H2O + NADP+  (peroxisome)
   Genes: PTGS2 or PTGS1

118. arachidonate 5-lipoxygenase (15(R)-HETE) (MAR00999), EC 1.13.11.34
   15(R)-HETE + O2 => (5S,6S)-epoxy-(15R)-hydroxy-ETE + H2O  (peroxisome)
   Genes: ALOX5
   Evidence: PMID 11323741, 11323741, 9870464
   MetaNetX MNXR103597

119. microsomal epoxide hydrolase ((5S,6S)-epoxy-(15R)-hydroxy-ETE) (MAR01003), EC 3.3.2.9, 3.3.2.10
   (5S,6S)-epoxy-(15R)-hydroxy-ETE + H2O <=> 15-epi-lipoxin A4  (peroxisome)
   Genes: EPHX2 or EPHX1
   Evidence: PMID 11323741, 9870464, 11323741
   MetaNetX MNXR103586

120. microsomal epoxide hydrolase ((5S,6S)-epoxy-(15R)-hydroxy-ETE) (MAR01007), EC 3.3.2.9, 3.3.2.10
   (5S,6S)-epoxy-(15R)-hydroxy-ETE + H2O <=> 15-epi-lipoxin B4  (peroxisome)
   Genes: EPHX2 or EPHX1
   Evidence: PMID 11323741, 11323741, 9870464
   MetaNetX MNXR103588

121. arachidonate:oxygen 12-oxidoreductase (MAR01034), EC 1.13.11.31
   arachidonate + O2 => 12(S)-HPETE  (peroxisome)
   Genes: ALOX12
   Rhea 10428; KEGG R01596; MetaNetX MNXR173023

122. 12-HPETE hydroxymutase (MAR01048), EC 1.11.1.9
   12(S)-HPETE <=> hepoxilin A3  (peroxisome)
   Genes: GPX7 or PRDX6 or GPX8 or GPX4 or GPX2 or GPX6 or GPX3 or GPX5 or GPX1
   Evidence: PMID 9837935, 3942774, 2377602, 10224163
   KEGG R07039; MetaNetX MNXR151893

123. glutathione transferase (GSH) (MAR01054), EC 2.5.1.18
   GSH + hepoxilin A3 <=> hepoxilin A3-c  (peroxisome)
   Genes: MGST1 or GSTO2 or GSTP1 or MGST2 or GSTZ1 or GSTT2B or GSTM1 or GSTM5 or GSTM3 or MGST3 or PTGES or GSTO1 or HPGDS or GSTM4 or GSTA4 or GSTA3 or GSTA5 or GSTK1 or GSTM2 or GSTA1 or GSTA2
   Evidence: PMID 9755286

124. microsomal epoxide hydrolase (hepoxilin A3) (MAR01058), EC 3.3.2.9, 3.3.2.10
   H2O + hepoxilin A3 <=> trioxilin A3  (peroxisome)
   Genes: EPHX2 or EPHX1
   Evidence: PMID 3942774
   Rhea 16665; MetaNetX MNXR152233

125. Unspecific Monooxygenase (MAR03788), EC 1.14.14.1
   arachidonate + FADH2 + O2 => 11,12-EET + FAD + H2O  (endoplasmic reticulum)
   Genes: CYP3A43 or CYP2D6 or CYP3A5 or CYP2C18 or CYP2E1 or CYP2J2 or CYP1B1 or CYP2C9 or CYP2C8 or CYP1A1 or CYP1A2 or CYP4B1 or CYP3A4 or CYP3A7 or CYP2S1 or CYP4F11 or CYP4Z1 or CYP4F12 or CYP4F8 or CYP2B6 or CYP2F1 or CYP2A13 or CYP2A7 or CYP2A6
   Evidence: PMID 8651708
   MetaNetX MNXR103863

126. Leukotriene-B4 20-Monooxygenase (MAR03891), EC 1.14.14.94
   5(S)-HETE + H+ + NADPH + O2 => 20-hydroxy-5S-HETE + H2O + NADP+  (endoplasmic reticulum)
   Genes: CYP4F22 or CYP4F2 or CYP4F3
   Evidence: PMID 1326548, 7929234
   MetaNetX MNXR143345

127. Arachidonate 5-Lipoxygenase (MAR03893), EC 1.13.11.34
   2 5(S)-HETE + O2 => 2 5,15-DiHETE  (nucleus)
   Genes: ALOX5
   Evidence: PMID 1326548, 7929234
   MetaNetX MNXR143346

128. Carbonyl Reductase (NADPH) (MAR03896), EC 1.1.1.184
   5(S)-HETE + NADP+ <=> 5-oxo-ETE + H+ + NADPH  (peroxisome)
   Genes: DHRS4
   Evidence: PMID 1326548, 7929234
   MetaNetX MNXR143347

129. Arachidonate 12-Lipoxygenase (MAR03936), EC 1.13.11.31
   2 5-oxo-ETE + O2 => 2 5-oxo-12-HETE  (peroxisome)
   Evidence: PMID 1326548, 7929234
   MetaNetX MNXR103949

130. Carbonyl Reductase (NADPH) (MAR03888), EC 1.1.1.184
   leukotriene B4 + NADP+ <=> 5-oxo-12-HETE + H+ + NADPH  (peroxisome)
   Genes: DHRS4
   Evidence: PMID 1326548, 7929234
   MetaNetX MNXR103916

131. Arachidonate 5-Lipoxygenase (MAR03906), EC 1.13.11.34
   2 12(S)-HETE + O2 => 2 leukotriene B4  (nucleus)
   Genes: ALOX5
   Evidence: PMID 10224163, 2377602, 9837935
   MetaNetX MNXR103939

132. Glutathione Peroxidase (MAR03918), EC 1.11.1.9
   12(S)-HPETE <=> hepoxilin A3  (mitochondria)
   Genes: GPX4 or GPX1
   Evidence: PMID 10224163, 2377602, 3942774, 9837935
   MetaNetX MNXR151893

133. Glutathione Transferase (MAR03926), EC 2.5.1.18
   GSH + hepoxilin A3 <=> hepoxilin A3-c  (mitochondria)
   Genes: MGST1 or GSTZ1 or GSTK1
   Evidence: PMID 9755286

134. Glutathione Peroxidase (MAR03924), EC 1.11.1.9
   12(S)-HPETE <=> hepoxilin A3  (nucleus)
   Genes: GPX4
   Evidence: PMID 10224163, 2377602, 3942774, 9837935
   MetaNetX MNXR151893

135. Arachidonate 12-Lipoxygenase (MAR03927), EC 1.13.11.31
   2 5(S)-HETE + O2 => 2 leukotriene B4  (nucleus)
   Evidence: PMID 1326548, 7929234
   MetaNetX MNXR143354

136. Arachidonate 12-Lipoxygenase (MAR03930), EC 1.13.11.31
   2 5(S)-HETE + O2 => 2 leukotriene B4  (peroxisome)
   Evidence: PMID 1326548, 7929234
   MetaNetX MNXR143354

137. 15-oxoprostaglandin 13-reductase (15-oxo-PGE2) (MAR20018), EC 1.3.1.48
   H+ + NADPH + 15-oxoprostaglandin E2 => NADP+ + 13,14-dihydro-15-oxo-prostaglandin E2  (Golgi apparatus)
   Genes: PTGR3
   Rhea 11912; KEGG R04557; MetaNetX MNXR108965

138. 15-oxoprostaglandin 13-reductase (15-oxo-PGE2) (MAR20019), EC 1.3.1.48
   H+ + NADPH + 15-oxoprostaglandin E2 => NADP+ + 13,14-dihydro-15-oxo-prostaglandin E2  (nucleus)
   Genes: PTGR3
   Rhea 11912; KEGG R04557; MetaNetX MNXR108965